Steroid biosynthesis in Yarrowia lipolytica CLIB122
Subsystem of blankName (SysBioChalmers/Yarrowia_Multifactor), a genome-scale metabolic model of Yarrowia lipolytica CLIB122. It holds 54 reactions and 18 genes.

1. squalene epoxidase (NAD)
   H+_p+1 [endoplasmic reticulum] + oxygen [endoplasmic reticulum] + NADH [endoplasmic reticulum] + squalene [endoplasmic reticulum] + 10.714 prot_Q6C5R8 [cytoplasm] → H2O [endoplasmic reticulum] + (S)-2,3-epoxysqualene [endoplasmic reticulum] + NAD [endoplasmic reticulum]
   Genes: YALI0E15730g Closed in the default model.

2. squalene epoxidase (NADP)
   H+_p+1 [endoplasmic reticulum] + NADPH [endoplasmic reticulum] + oxygen [endoplasmic reticulum] + squalene [endoplasmic reticulum] + 10.714 prot_Q6C5R8 [cytoplasm] → NADP(+) [endoplasmic reticulum] + H2O [endoplasmic reticulum] + (S)-2,3-epoxysqualene [endoplasmic reticulum]
   Genes: YALI0E15730g

3. C-s24 sterol reductase
   H+_p+1 [endoplasmic reticulum] + NADPH [endoplasmic reticulum] + ergosta-5,7,22,24(28)-tetraen-3beta-ol [endoplasmic reticulum] + 10.9904 prot_Q6C8J1 [cytoplasm] → NADP(+) [endoplasmic reticulum] + ergosterol [endoplasmic reticulum]
   Genes: YALI0D19206g

4. ergosteryl ester hydrolase (16:1), lipid particle
   ergosteryl palmitoleate [lipid particle] + H2O [lipid particle] + 5.42952 prot_Q6C3U6 [cytoplasm] → ergosterol [lipid particle] + H+_p+1 [lipid particle] + palmitoleate [lipid particle]
   Genes: YALI0E32035g

5. ergosteryl ester hydrolase (16:1), lipid particle
   ergosteryl palmitoleate [lipid particle] + H2O [lipid particle] + 7.07434 prot_Q6C7I7 [cytoplasm] → ergosterol [lipid particle] + H+_p+1 [lipid particle] + palmitoleate [lipid particle]
   Genes: YALI0E00528g

6. ergosteryl ester hydrolase (18:1), lipid particle
   H2O [lipid particle] + ergosteryl oleate [lipid particle] + 5.39931 prot_Q6C3U6 [cytoplasm] → ergosterol [lipid particle] + H+_p+1 [lipid particle] + oleate [lipid particle]
   Genes: YALI0E32035g

7. ergosteryl ester hydrolase (18:1), lipid particle
   H2O [lipid particle] + ergosteryl oleate [lipid particle] + 7.04632 prot_Q6C7I7 [cytoplasm] → ergosterol [lipid particle] + H+_p+1 [lipid particle] + oleate [lipid particle]
   Genes: YALI0E00528g

8. episteryl ester hydrolase (16:1), lipid particle
   H2O [lipid particle] + episteryl palmitoleate [lipid particle] + 7.05215 prot_Q6C7I7 [cytoplasm] → H+_p+1 [lipid particle] + palmitoleate [lipid particle] + episterol [lipid particle]
   Genes: YALI0E00528g

9. episteryl ester hydrolase (18:1), lipid particle
   H2O [lipid particle] + episteryl oleate [lipid particle] + 7.00394 prot_Q6C7I7 [cytoplasm] → H+_p+1 [lipid particle] + oleate [lipid particle] + episterol [lipid particle]
   Genes: YALI0E00528g

10. fecosteryl ester hydrolase (16:1), lipid particle
   H2O [lipid particle] + fecosteryl palmitoleate [lipid particle] + 7.10695 prot_Q6C7I7 [cytoplasm] → H+_p+1 [lipid particle] + palmitoleate [lipid particle] + fecosterol [lipid particle]
   Genes: YALI0E00528g

11. fecosteryl ester hydrolase (18:1), lipid particle
   H2O [lipid particle] + fecosteryl oleate [lipid particle] + 7.07774 prot_Q6C7I7 [cytoplasm] → H+_p+1 [lipid particle] + oleate [lipid particle] + fecosterol [lipid particle]
   Genes: YALI0E00528g

12. lanosteryl ester hydrolase (16:1), lipid particle
   H2O [lipid particle] + lanosteryl palmitoleate [lipid particle] + 7.42444 prot_Q6C7I7 [cytoplasm] → H+_p+1 [lipid particle] + palmitoleate [lipid particle] + lanosterol [lipid particle]
   Genes: YALI0E00528g

13. lanosteryl ester hydrolase (18:1), lipid particle
   H2O [lipid particle] + lanosteryl oleate [lipid particle] + 7.35896 prot_Q6C7I7 [cytoplasm] → H+_p+1 [lipid particle] + oleate [lipid particle] + lanosterol [lipid particle]
   Genes: YALI0E00528g

14. zymosteryl ester hydrolase (16:1), lipid particle
   H2O [lipid particle] + zymosteryl palmitoleate [lipid particle] + 6.96776 prot_Q6C7I7 [cytoplasm] → H+_p+1 [lipid particle] + palmitoleate [lipid particle] + zymosterol [lipid particle]
   Genes: YALI0E00528g

15. zymosteryl ester hydrolase (18:1), lipid particle
   H2O [lipid particle] + zymosteryl oleate [lipid particle] + 6.94504 prot_Q6C7I7 [cytoplasm] → H+_p+1 [lipid particle] + oleate [lipid particle] + zymosterol [lipid particle]
   Genes: YALI0E00528g

16. zymosteryl ester hydrolase (16:1), cell envelope
   H2O [cell envelope] + zymosteryl palmitoleate [cell envelope] + 6.96776 prot_Q6C7I7 [cytoplasm] → zymosterol [cell envelope] + palmitoleate [cell envelope] + H+_p+1 [cell envelope]
   Genes: YALI0E00528g

17. zymosteryl ester hydrolase (18:1), cell envelope
   H2O [cell envelope] + zymosteryl oleate [cell envelope] + 6.94504 prot_Q6C7I7 [cytoplasm] → zymosterol [cell envelope] + oleate [cell envelope] + H+_p+1 [cell envelope]
   Genes: YALI0E00528g

18. lanosterol synthase
   (S)-2,3-epoxysqualene + 0.782979 prot_Q6C2X2 → lanosterol  (cytoplasm)
   Genes: YALI0F04378g

19. cytochrome P450 lanosterol 14-alpha-demethylase (NADP)
   2 H+_p+1 + 3 oxygen + 3 NADPH + lanosterol + 1.81189 prot_F2Z6C9 + 1.33843 prot_Q6CFP4 → 4 H2O + formate + 4,4-dimethyl-5alpha-cholesta-8,14,24-trien-3beta-ol + 3 NADP(+)  (cytoplasm)
   Genes: YALI0D04422g and YALI0B05126g

20. C-14 sterol reductase
   H+_p+1 + 4,4-dimethyl-5alpha-cholesta-8,14,24-trien-3beta-ol + NADPH + 0.808975 prot_Q6CDK2 → 14-demethyllanosterol + NADP(+)  (cytoplasm)
   Genes: YALI0B23298g

21. C-4 sterol methyl oxidase (4,4-dimethylzymosterol)
   3 H+_p+1 + 3 oxygen + 14-demethyllanosterol + 3 NADPH + 0.713969 prot_Q6C231 → 4 H2O + 4beta-methylzymosterol-4alpha-carboxylic acid + 3 NADP(+)  (cytoplasm)
   Genes: YALI0F11297g

22. C-3 sterol dehydrogenase (4-methylzymosterol)
   4beta-methylzymosterol-4alpha-carboxylic acid + NADP(+) + 9.84722 prot_Q6CB38 → H+_p+1 + 3-dehydro-4-methylzymosterol + NADPH + CO2  (cytoplasm)
   Genes: YALI0C22165g

23. squalene synthase
   H+_p+1 + NADPH + 2 farnesyl diphosphate + 4.30513 prot_Q9Y753 → 2 diphosphate + NADP(+) + squalene  (cytoplasm)
   Genes: YALI0A10076g

24. C-3 sterol dehydrogenase
   zymosterol intermediate 1c + NADP(+) + 14.4899 prot_Q6CB38 → H+_p+1 + zymosterol intermediate 2 + NADPH + CO2  (cytoplasm)
   Genes: YALI0C22165g

25. C-22 sterol desaturase (NADP)
   H+_p+1 + oxygen + ergosta-5,7,24(28)-trien-3beta-ol + NADPH + 11.5831 prot_Q6CGM4 → 2 H2O + ergosta-5,7,22,24(28)-tetraen-3beta-ol + NADP(+)  (cytoplasm)
   Genes: YALI0A18062g

26. C-3 sterol keto reductase (4-methylzymosterol)
   H+_p+1 + 3-dehydro-4-methylzymosterol + NADPH + 0.779469 prot_Q6CE88 → 4alpha-methylzymosterol + NADP(+)  (cytoplasm)
   Genes: YALI0B17644g

27. C-4 methyl sterol oxidase
   H+_p+1 + oxygen + 4alpha-methylzymosterol + NADPH + 0.713969 prot_Q6C231 → H2O + zymosterol intermediate 1a + NADP(+)  (cytoplasm)
   Genes: YALI0F11297g

28. C-4 methyl sterol oxidase
   H+_p+1 + oxygen + zymosterol intermediate 1a + NADPH + 0.713969 prot_Q6C231 → 2 H2O + zymosterol intermediate 1b + NADP(+)  (cytoplasm)
   Genes: YALI0F11297g

29. C-4 methyl sterol oxidase
   H+_p+1 + oxygen + zymosterol intermediate 1b + NADPH + 0.713969 prot_Q6C231 → H2O + zymosterol intermediate 1c + NADP(+)  (cytoplasm)
   Genes: YALI0F11297g

30. C-3 sterol keto reductase (zymosterol)
   H+_p+1 + zymosterol intermediate 2 + NADPH + 0.779469 prot_Q6CE88 → zymosterol + NADP(+)  (cytoplasm)
   Genes: YALI0B17644g

31. S-adenosyl-methionine delta-24-sterol-c-methyltransferase
   S-adenosyl-L-methionine + zymosterol + 14.1062 prot_Q6C2D9 → H+_p+1 + S-adenosyl-L-homocysteine + fecosterol  (cytoplasm)
   Genes: YALI0F08701g

32. C-5 sterol desaturase
   H+_p+1 + oxygen + episterol + NADPH + 8.87842 prot_Q6C8C2 → 2 H2O + ergosta-5,7,24(28)-trien-3beta-ol + NADP(+)  (cytoplasm)
   Genes: YALI0D20878g

33. C-8 sterol isomerase
   fecosterol + 0.976027 prot_Q6CEA6 → episterol  (cytoplasm)
   Genes: YALI0B17204g

34. C-8 sterol isomerase
   fecosterol + 4.02243 prot_Q6C3U4 → episterol  (cytoplasm)
   Genes: YALI0E32065g

35. acyl-CoA:sterol acyltransferase (oleoyl-CoA:episterol), ER membrane
   oleoyl-CoA [endoplasmic reticulum membrane] + episterol [endoplasmic reticulum membrane] + 0.138889 prot_Q6C2M6 [cytoplasm] → CoA [endoplasmic reticulum membrane] + episteryl oleate [endoplasmic reticulum membrane]
   Genes: YALI0F06578g

36. acyl-CoA:sterol acyltransferase (oleoyl-CoA:episterol), ER membrane (reversible)
   CoA [endoplasmic reticulum membrane] + episteryl oleate [endoplasmic reticulum membrane] + 0.0531945 prot_Q6C2M6 [cytoplasm] → oleoyl-CoA [endoplasmic reticulum membrane] + episterol [endoplasmic reticulum membrane]
   Genes: YALI0F06578g

37. acyl-CoA:sterol acyltransferase (oleoyl-CoA:ergosterol), ER membrane
   oleoyl-CoA [endoplasmic reticulum membrane] + ergosterol [endoplasmic reticulum membrane] + 0.138889 prot_Q6C2M6 [cytoplasm] → CoA [endoplasmic reticulum membrane] + ergosteryl oleate [endoplasmic reticulum membrane]
   Genes: YALI0F06578g

38. acyl-CoA:sterol acyltransferase (oleoyl-CoA:ergosterol), ER membrane (reversible)
   CoA [endoplasmic reticulum membrane] + ergosteryl oleate [endoplasmic reticulum membrane] + 0.0531945 prot_Q6C2M6 [cytoplasm] → oleoyl-CoA [endoplasmic reticulum membrane] + ergosterol [endoplasmic reticulum membrane]
   Genes: YALI0F06578g

39. acyl-CoA:sterol acyltransferase (oleoyl-CoA:fecosterol), ER membrane
   oleoyl-CoA [endoplasmic reticulum membrane] + fecosterol [endoplasmic reticulum membrane] + 0.138889 prot_Q6C2M6 [cytoplasm] → CoA [endoplasmic reticulum membrane] + fecosteryl oleate [endoplasmic reticulum membrane]
   Genes: YALI0F06578g

40. acyl-CoA:sterol acyltransferase (oleoyl-CoA:fecosterol), ER membrane (reversible)
   CoA [endoplasmic reticulum membrane] + fecosteryl oleate [endoplasmic reticulum membrane] + 0.0531945 prot_Q6C2M6 [cytoplasm] → oleoyl-CoA [endoplasmic reticulum membrane] + fecosterol [endoplasmic reticulum membrane]
   Genes: YALI0F06578g

41. acyl-CoA:sterol acyltransferase (oleoyl-CoA:lanosterol), ER membrane
   oleoyl-CoA [endoplasmic reticulum membrane] + lanosterol [endoplasmic reticulum membrane] + 0.138889 prot_Q6C2M6 [cytoplasm] → CoA [endoplasmic reticulum membrane] + lanosteryl oleate [endoplasmic reticulum membrane]
   Genes: YALI0F06578g

42. acyl-CoA:sterol acyltransferase (oleoyl-CoA:lanosterol), ER membrane (reversible)
   CoA [endoplasmic reticulum membrane] + lanosteryl oleate [endoplasmic reticulum membrane] + 0.0531945 prot_Q6C2M6 [cytoplasm] → oleoyl-CoA [endoplasmic reticulum membrane] + lanosterol [endoplasmic reticulum membrane]
   Genes: YALI0F06578g

43. acyl-CoA:sterol acyltransferase (oleoyl-CoA:zymosterol), ER membrane
   oleoyl-CoA [endoplasmic reticulum membrane] + zymosterol [endoplasmic reticulum membrane] + 0.138889 prot_Q6C2M6 [cytoplasm] → CoA [endoplasmic reticulum membrane] + zymosteryl oleate [endoplasmic reticulum membrane]
   Genes: YALI0F06578g

44. acyl-CoA:sterol acyltransferase (oleoyl-CoA:zymosterol), ER membrane (reversible)
   CoA [endoplasmic reticulum membrane] + zymosteryl oleate [endoplasmic reticulum membrane] + 0.0531945 prot_Q6C2M6 [cytoplasm] → oleoyl-CoA [endoplasmic reticulum membrane] + zymosterol [endoplasmic reticulum membrane]
   Genes: YALI0F06578g

45. acyl-CoA:sterol acyltransferase (palmitoleoyl-CoA:zymosterol), ER membrane
   zymosterol [endoplasmic reticulum membrane] + palmitoleoyl-CoA [endoplasmic reticulum membrane] + 0.134684 prot_Q6C2M6 [cytoplasm] → CoA [endoplasmic reticulum membrane] + zymosteryl palmitoleate [endoplasmic reticulum membrane]
   Genes: YALI0F06578g

46. acyl-CoA:sterol acyltransferase (palmitoleoyl-CoA:zymosterol), ER membrane (reversible)
   CoA [endoplasmic reticulum membrane] + zymosteryl palmitoleate [endoplasmic reticulum membrane] + 0.0531945 prot_Q6C2M6 [cytoplasm] → zymosterol [endoplasmic reticulum membrane] + palmitoleoyl-CoA [endoplasmic reticulum membrane]
   Genes: YALI0F06578g

47. acyl-CoA:sterol acyltransferase (palmitoleoyl-CoA:episterol), ER membrane
   episterol [endoplasmic reticulum membrane] + palmitoleoyl-CoA [endoplasmic reticulum membrane] + 0.134684 prot_Q6C2M6 [cytoplasm] → CoA [endoplasmic reticulum membrane] + episteryl palmitoleate [endoplasmic reticulum membrane]
   Genes: YALI0F06578g

48. acyl-CoA:sterol acyltransferase (palmitoleoyl-CoA:episterol), ER membrane (reversible)
   CoA [endoplasmic reticulum membrane] + episteryl palmitoleate [endoplasmic reticulum membrane] + 0.0531945 prot_Q6C2M6 [cytoplasm] → episterol [endoplasmic reticulum membrane] + palmitoleoyl-CoA [endoplasmic reticulum membrane]
   Genes: YALI0F06578g

49. acyl-CoA:sterol acyltransferase (palmitoleoyl-CoA:ergosterol), ER membrane
   ergosterol [endoplasmic reticulum membrane] + palmitoleoyl-CoA [endoplasmic reticulum membrane] + 0.134684 prot_Q6C2M6 [cytoplasm] → CoA [endoplasmic reticulum membrane] + ergosteryl palmitoleate [endoplasmic reticulum membrane]
   Genes: YALI0F06578g

50. acyl-CoA:sterol acyltransferase (palmitoleoyl-CoA:ergosterol), ER membrane (reversible)
   CoA [endoplasmic reticulum membrane] + ergosteryl palmitoleate [endoplasmic reticulum membrane] + 0.0531945 prot_Q6C2M6 [cytoplasm] → ergosterol [endoplasmic reticulum membrane] + palmitoleoyl-CoA [endoplasmic reticulum membrane]
   Genes: YALI0F06578g

51. acyl-CoA:sterol acyltransferase (palmitoleoyl-CoA:fecosterol), ER membrane
   fecosterol [endoplasmic reticulum membrane] + palmitoleoyl-CoA [endoplasmic reticulum membrane] + 0.134684 prot_Q6C2M6 [cytoplasm] → CoA [endoplasmic reticulum membrane] + fecosteryl palmitoleate [endoplasmic reticulum membrane]
   Genes: YALI0F06578g

52. acyl-CoA:sterol acyltransferase (palmitoleoyl-CoA:fecosterol), ER membrane (reversible)
   CoA [endoplasmic reticulum membrane] + fecosteryl palmitoleate [endoplasmic reticulum membrane] + 0.0531945 prot_Q6C2M6 [cytoplasm] → fecosterol [endoplasmic reticulum membrane] + palmitoleoyl-CoA [endoplasmic reticulum membrane]
   Genes: YALI0F06578g

53. acyl-CoA:sterol acyltransferase (palmitoleoyl-CoA:lanosterol), ER membrane
   lanosterol [endoplasmic reticulum membrane] + palmitoleoyl-CoA [endoplasmic reticulum membrane] + 0.134684 prot_Q6C2M6 [cytoplasm] → CoA [endoplasmic reticulum membrane] + lanosteryl palmitoleate [endoplasmic reticulum membrane]
   Genes: YALI0F06578g

54. acyl-CoA:sterol acyltransferase (palmitoleoyl-CoA:lanosterol), ER membrane (reversible)
   CoA [endoplasmic reticulum membrane] + lanosteryl palmitoleate [endoplasmic reticulum membrane] + 0.0531945 prot_Q6C2M6 [cytoplasm] → lanosterol [endoplasmic reticulum membrane] + palmitoleoyl-CoA [endoplasmic reticulum membrane]
   Genes: YALI0F06578g